One subsystem of 257309.4 (emmamglass/PATHGENN), a genome-scale metabolic model of Corynebacterium diphtheriae NCTC 13129: 7 reactions and 5 genes.
The model file names no subsystems; reactions are grouped by the subsystem or pathway that their identifiers have in BiGG, VMH, KEGG or MetaCyc, so a group may be only a fragment of its pathway.
The model names genes by KEGG entries, such as paut:Pdca_35290. These are probably homologs, not this organism's own genes.

1. limonene,NADPH:oxygen oxidoreductase, EC 1.14.13.107
   (+)-Limonene + NADPH + O2 + H+ -> Limonene oxide + H2O + NADP  (cytosol)
   Genes: paut:Pdca_35290 or sphb:EP837_02941

2. (S)-limonene,NADH:oxygen oxidoreductase, EC 1.14.13.107
   Limonene + NADH + O2 + H+ -> (4S)-Limonene-1,2-epoxide + H2O + NAD  (cytosol)
   Genes: paut:Pdca_35290 or sphb:EP837_02941

3. Limonene 1,2-Monooxygenase, EC 1.14.13.107
   NADH + O2 + H+ + (+)-Limonene -> H2O + NAD + Limonene oxide  (cytosol)
   Genes: paut:Pdca_35290 or sphb:EP837_02941

4. (S)-limonene,NADPH:oxygen oxidoreductase, EC 1.14.13.107
   NADPH + O2 + H+ + Limonene -> H2O + NADP + (4S)-Limonene-1,2-epoxide  (cytosol)
   Genes: paut:Pdca_35290 or sphb:EP837_02941

5. 4-isopropenyl-7-methyloxepan-2-one lactonohydrolase, EC 3.1.1.83
   (4S,7R)-4-Isopropenyl-7-methyl-2-oxo-oxepanone + H2O -> (3S)-6-Hydroxy-3-isopropenyl-heptanoate + H+  (cytosol)
   Genes: lmoi:VV02_16325

6. cis-2-Methyl-5-isopropylhexa-2,5-dienoyl-CoA hydro-lyase, EC 4.2.1.17
   cis-2-Methyl-5-isopropylhexa-2,5-dienoyl-CoA + H2O <-> 3-Hydroxy-2,6-dimethyl-5-methylene-heptanoyl-CoA  (cytosol)
   Genes: cdp:CD241_0797 or cdi:DIP0789

7. trans-2-Methyl-5-isopropylhexa-2,5-dienoyl-CoA hydro-lyase, EC 4.2.1.17
   trans-2-Methyl-5-isopropylhexa-2,5-dienoyl-CoA + H2O <-> 3-Hydroxy-2,6-dimethyl-5-methylene-heptanoyl-CoA  (cytosol)
   Genes: cdp:CD241_0797 or cdi:DIP0789

Genes: paut:Pdca_35290, sphb:EP837_02941, lmoi:VV02_16325, cdp:CD241_0797, cdi:DIP0789

Subsystem: Limonene and pinene degradation